Pathway: Biosynthesis of secondary metabolites - Thermotoga sp. 2812B (part 2 of 2)
KEGG pathway thq01110
Organism: Thermotoga sp. 2812B (Prokaryotes > Bacteria > Thermotogota > Thermotoga)
Genes are placed on KEGG's reference pathway by orthology. The organism may not use every step.

## Further reactions
  cis-beta-D-Glucosyl-2-hydroxycinnamate <=> cis-2-Hydroxycinnamate. cis-beta-D-Glucosyl-2-hydroxycinnamate + H2O <=> cis-2-Hydroxycinnamate + D-Glucose (R04998, EC 3.2.1.21). Catalysed by beta-glucosidase: T2812B_02555, T2812B_04415, T2812B_04660; beta-glucosidase: T2812B_04925.
  Malonyl-CoA <=> Dodecanoyl-[acyl-carrier protein]. Malonyl-CoA + Acetyl-CoA <=> Dodecanoyl-[acyl-carrier protein] (R11671). Catalysed by 3-oxoacyl-[acyl-carrier protein] reductase: T2812B_05530, T2812B_08150; [acyl-carrier-protein] S-malonyltransferase: T2812B_00660.
  L-Aspartate <=> Oxaloacetate. L-Aspartate + 2-Oxoglutarate <=> Oxaloacetate + L-Glutamate (R00355, EC 2.6.1.1). Catalysed by aspartate aminotransferase: T2812B_05665, T2812B_07765.
  Glycerone phosphate <=> sn-Glycerol 1-phosphate. sn-Glycerol 1-phosphate + NAD+ <=> Glycerone phosphate + NADH + H+ (R05679, EC 1.1.1.261). Catalysed by glycerol-1-phosphate dehydrogenase [NAD(P)+]: T2812B_03335.
  Glycerone phosphate <=> sn-Glycerol 1-phosphate. sn-Glycerol 1-phosphate + NADP+ <=> Glycerone phosphate + NADPH + H+ (R05680, EC 1.1.1.261). Catalysed by glycerol-1-phosphate dehydrogenase [NAD(P)+]: T2812B_03335.
  Pyruvate <=> Phosphoenolpyruvate. ATP + Pyruvate <=> ADP + Phosphoenolpyruvate (R00200, EC 2.7.1.40). Catalysed by pyruvate kinase: T2812B_03760.
  Pyruvate <=> Acetyl-CoA. Pyruvate + CoA + NAD+ <=> Acetyl-CoA + CO2 + NADH + H+ (R00209, EC 1.2.1.104). Catalysed by dihydrolipoyl dehydrogenase: T2812B_02795.
  Pyruvate <=> Acetyl-CoA. 2 Reduced ferredoxin + Acetyl-CoA + CO2 + 2 H+ <=> 2 Oxidized ferredoxin + Pyruvate + CoA (R01196, EC 1.2.7.1, 1.2.7.11). Catalysed by pyruvate ferredoxin oxidoreductase alpha subunit: T2812B_04695; pyruvate ferredoxin oxidoreductase beta subunit: T2812B_04690; pyruvate ferredoxin oxidoreductase delta subunit: T2812B_04700; pyruvate ferredoxin oxidoreductase gamma subunit: T2812B_04705; 2-oxoglutarate/2-oxoacid ferredoxin oxidoreductase subunit alpha: T2812B_00250, T2812B_05380, T2812B_08175; 2-oxoglutarate/2-oxoacid ferredoxin oxidoreductase subunit beta: T2812B_02710, T2812B_05375, T2812B_08170.
  L-Tyrosine <=> 3-(4-Hydroxyphenyl)pyruvate. L-Tyrosine + 2-Oxoglutarate <=> 3-(4-Hydroxyphenyl)pyruvate + L-Glutamate (R00734, EC 2.6.1.1, 2.6.1.9). Catalysed by aspartate aminotransferase: T2812B_05665, T2812B_07765; histidinol-phosphate aminotransferase: T2812B_08835.
  Dimethylallyl diphosphate <=> tRNA containing 6-isopentenyladenosine. Dimethylallyl diphosphate + tRNA adenine <=> Diphosphate + tRNA containing 6-isopentenyladenosine (R01122, EC 2.5.1.75). Catalysed by tRNA dimethylallyltransferase: miaA (T2812B_02055).
  Dimethylallyl diphosphate <=> 1-Hydroxy-2-methyl-2-butenyl 4-diphosphate. Dimethylallyl diphosphate + 2 Oxidized ferredoxin + H2O <=> 1-Hydroxy-2-methyl-2-butenyl 4-diphosphate + 2 Reduced ferredoxin + 2 H+ (R08210, EC 1.17.7.4). Catalysed by 4-hydroxy-3-methylbut-2-en-1-yl diphosphate reductase: T2812B_06970.
  2-Oxoglutarate <=> Succinyl-CoA. 2 Reduced ferredoxin + Succinyl-CoA + CO2 + 2 H+ <=> 2 Oxidized ferredoxin + 2-Oxoglutarate + CoA (R01197, EC 1.2.7.11, 1.2.7.3). Catalysed by 2-oxoglutarate/2-oxoacid ferredoxin oxidoreductase subunit alpha: T2812B_00250, T2812B_05380, T2812B_08175; 2-oxoglutarate/2-oxoacid ferredoxin oxidoreductase subunit beta: T2812B_02710, T2812B_05375, T2812B_08170; 2-oxoglutarate ferredoxin oxidoreductase subunit delta: T2812B_00245, T2812B_05385; 2-oxoglutarate ferredoxin oxidoreductase subunit gamma: T2812B_02705, T2812B_05370.
  2-Oxoglutarate <=> Succinyl-CoA. 2-Oxoglutarate + CoA + NAD+ <=> Succinyl-CoA + CO2 + NADH + H+ (R08549, EC 1.2.1.105). Catalysed by dihydrolipoyl dehydrogenase: T2812B_02795.
  L-Glutamate <=> 2-Oxoglutarate. 2 L-Glutamate + NADP+ <=> L-Glutamine + 2-Oxoglutarate + NADPH + H+ (R00114, EC 1.4.1.13). Catalysed by glutamate synthase (NADPH) small chain: T2812B_06540, T2812B_07945.
  L-Glutamate <=> L-Glutamyl 5-phosphate. ATP + L-Glutamate <=> ADP + L-Glutamyl 5-phosphate (R00239, EC 2.7.2.11). Catalysed by glutamate 5-kinase: T2812B_03290.
  L-Glutamate <=> N-Acetyl-L-glutamate. Acetyl-CoA + L-Glutamate <=> CoA + N-Acetyl-L-glutamate (R00259, EC 2.3.1.1). Catalysed by glutamate N-acetyltransferase / amino-acid N-acetyltransferase: argJ (T2812B_05260).
  N-Acetyl-L-glutamate <=> N-Acetyl-L-glutamate 5-phosphate. ATP + N-Acetyl-L-glutamate <=> ADP + N-Acetyl-L-glutamate 5-phosphate (R02649, EC 2.7.2.8). Catalysed by acetylglutamate kinase: T2812B_05255.
  3-Phospho-D-glycerate <=> 3-Phospho-D-glyceroyl phosphate. ATP + 3-Phospho-D-glycerate <=> ADP + 3-Phospho-D-glyceroyl phosphate (R01512, EC 2.7.2.3). Catalysed by phosphoglycerate kinase: T2812B_01215.
  3-Phospho-D-glycerate <=> 3-Phosphonooxypyruvate. 3-Phospho-D-glycerate + NAD+ <=> 3-Phosphonooxypyruvate + NADH + H+ (R01513, EC 1.1.1.95). Catalysed by D-3-phosphoglycerate dehydrogenase / 2-oxoglutarate reductase: T2812B_03090.
  L-Serine <=> Pyruvate. L-Serine <=> Pyruvate + Ammonia (R00220, EC 4.3.1.19). Catalysed by threonine dehydratase: T2812B_02945.
  L-Serine <=> O-Phospho-L-serine. O-Phospho-L-serine + H2O <=> L-Serine + Orthophosphate (R00582, EC 3.1.3.3). Catalysed by phosphoserine phosphatase: T2812B_07270.
  L-Homocysteine <=> L-Methionine. 5-Methyltetrahydrofolate + L-Homocysteine <=> Tetrahydrofolate + L-Methionine (R00946, EC 2.1.1.13). Catalysed by 5-methyltetrahydrofolate--homocysteine methyltransferase: T2812B_03460.
  2-(2'-Methylthio)ethylmalic acid <=> 3-(2'-Methylthio)ethylmalic acid (R08620, EC 4.2.1.170). Catalysed by 3-isopropylmalate/(R)-2-methylmalate dehydratase large subunit: T2812B_01910, T2812B_03305.
  2-Oxo-5-methylthiopentanoic acid <=> Homomethionine. 2-Oxo-5-methylthiopentanoic acid + L-Amino acid <=> Homomethionine + 2-Oxo acid (R08622, EC 2.6.1.-). Catalysed by branched-chain amino acid aminotransferase: T2812B_00485.
  L-Homocysteine <=> L-Methionine. 5-Methyltetrahydropteroyltri-L-glutamate + L-Homocysteine <=> Tetrahydropteroyltri-L-glutamate + L-Methionine (R04405, EC 2.1.1.14). Catalysed by 5-methyltetrahydropteroyltriglutamate--homocysteine methyltransferase: T2812B_07630.
  D-Glycerate <=> 2-Phospho-D-glycerate. D-Glycerate + ATP <=> 2-Phospho-D-glycerate + ADP (R08572, EC 2.7.1.165). Catalysed by glycerate 2-kinase: T2812B_06260.
  2-Phospho-D-glycerate <=> Phosphoenolpyruvate. 2-Phospho-D-glycerate <=> Phosphoenolpyruvate + H2O (R00658, EC 4.2.1.11). Catalysed by enolase 1/2/3: eno (T2812B_00255).
  2-Phospho-D-glycerate <=> 3-Phospho-D-glycerate (R01518, EC 5.4.2.12). Catalysed by 2,3-bisphosphoglycerate-independent phosphoglycerate mutase: T2812B_05300.
  Ammonia <=> L-Glutamine. L-Glutamine + H2O <=> L-Glutamate + Ammonia (R00256, EC 3.5.1.2, 6.3.5.5). Catalysed by carbamoyl-phosphate synthase large subunit: T2812B_00845, T2812B_01895; carbamoyl-phosphate synthase small subunit: T2812B_01890; phosphoribosylformylglycinamidine synthase subunit PurQ / glutaminase: T2812B_07815.
  L-Proline <=> (S)-1-Pyrroline-5-carboxylate. L-Proline + NAD+ <=> (S)-1-Pyrroline-5-carboxylate + NADH + H+ (R01248, EC 1.5.1.2). Catalysed by pyrroline-5-carboxylate reductase: T2812B_01780.
  L-Proline <=> (S)-1-Pyrroline-5-carboxylate. L-Proline + NADP+ <=> (S)-1-Pyrroline-5-carboxylate + NADPH + H+ (R01251, EC 1.5.1.2). Catalysed by pyrroline-5-carboxylate reductase: T2812B_01780.
  ATP + Glycerol <=> ADP + sn-Glycerol 3-phosphate (R00847, EC 2.7.1.30). Catalysed by glycerol kinase: T2812B_07040, T2812B_09135.
  Links Glycerol and Glycerone. Glycerol + NAD+ <=> Glycerone + NADH + H+ (R01034, EC 1.1.1.6). Catalysed by glycerol dehydrogenase: gldA (T2812B_02625).
  ADP <=> ATP. ATP + H2O <=> ADP + Orthophosphate (R00086, EC 3.6.1.15). Catalysed by nucleoside-triphosphatase: T2812B_04605.
  Phosphatidate <=> CDP-diacylglycerol. CTP + Phosphatidate <=> Diphosphate + CDP-diacylglycerol (R01799, EC 2.7.7.41). Catalysed by phosphatidate cytidylyltransferase: T2812B_07160.
  Phosphatidate <=> 1-Acyl-sn-glycerol 3-phosphate. Phosphatidate + CoA <=> 1-Acyl-sn-glycerol 3-phosphate + Acyl-CoA (R02241, EC 2.3.1.51). Catalysed by 1-acyl-sn-glycerol-3-phosphate acyltransferase: T2812B_05690.
  L-Glutamate 5-semialdehyde <=> L-Glutamyl 5-phosphate. L-Glutamate 5-semialdehyde + Orthophosphate + NADP+ <=> L-Glutamyl 5-phosphate + NADPH + H+ (R03313, EC 1.2.1.41). Catalysed by glutamate-5-semialdehyde dehydrogenase: proA (T2812B_03295).
  N-Acetyl-L-glutamate 5-semialdehyde <=> N-Acetyl-L-glutamate 5-phosphate. N-Acetyl-L-glutamate 5-semialdehyde + Orthophosphate + NADP+ <=> N-Acetyl-L-glutamate 5-phosphate + NADPH + H+ (R03443, EC 1.2.1.38). Catalysed by N-acetyl-gamma-glutamyl-phosphate reductase: argC (T2812B_05265).
  L-Ornithine <=> Putrescine. L-Ornithine <=> Putrescine + CO2 (R00670, EC 4.1.1.17). Catalysed by ornithine decarboxylase: T2812B_04790.
  S-Adenosylmethioninamine + Putrescine <=> Spermidine. S-Adenosylmethioninamine + Putrescine <=> 5'-Methylthioadenosine + Spermidine (R01920, EC 2.5.1.16). Catalysed by spermidine synthase: T2812B_01390.
  sn-Glycerol 3-phosphate <=> Glycerone phosphate. sn-Glycerol 3-phosphate + NAD+ <=> Glycerone phosphate + NADH + H+ (R00842, EC 1.1.1.94). Catalysed by glycerol-3-phosphate dehydrogenase (NAD(P)+): T2812B_02780.
  sn-Glycerol 3-phosphate <=> Glycerone phosphate. sn-Glycerol 3-phosphate + NADP+ <=> Glycerone phosphate + NADPH + H+ (R00844, EC 1.1.1.94). Catalysed by glycerol-3-phosphate dehydrogenase (NAD(P)+): T2812B_02780.
  sn-Glycerol 3-phosphate <=> Glycerone phosphate. sn-Glycerol 3-phosphate + FAD <=> Glycerone phosphate + FADH2 (R00848, EC 1.1.5.3). Catalysed by glycerol-3-phosphate dehydrogenase: T2812B_07030.
  sn-Glycerol 3-phosphate <=> 1-Acyl-sn-glycerol 3-phosphate. Acyl phosphate + sn-Glycerol 3-phosphate <=> 1-Acyl-sn-glycerol 3-phosphate + Orthophosphate (R12241, EC 2.3.1.275). Catalysed by acyl phosphate:glycerol-3-phosphate acyltransferase: T2812B_06955.
  D-Ribulose 5-phosphate <=> D-Xylulose 5-phosphate (R01529, EC 5.1.3.1). Catalysed by ribulose-phosphate 3-epimerase: T2812B_05560.
  2-Polyprenyl-6-methoxy-1,4-benzoquinone <=> 2-Polyprenyl-3-methyl-6-methoxy-1,4-benzoquinone. 2-Polyprenyl-6-methoxy-1,4-benzoquinone + S-Adenosyl-L-methionine <=> 2-Polyprenyl-3-methyl-6-methoxy-1,4-benzoquinone + S-Adenosyl-L-homocysteine (R08774). Catalysed by demethylmenaquinone methyltransferase / 2-methoxy-6-polyprenyl-1,4-benzoquinol methylase: T2812B_00880.
  D-Fructose 6-phosphate <=> D-Fructose 1,6-bisphosphate. ATP + D-Fructose 6-phosphate <=> ADP + D-Fructose 1,6-bisphosphate (R00756, EC 2.7.1.11). Catalysed by 6-phosphofructokinase 1: T2812B_03755; ATP-dependent phosphofructokinase / diphosphate-dependent phosphofructokinase: T2812B_03315.
  D-Fructose 1,6-bisphosphate <=> Glycerone phosphate + D-Glyceraldehyde 3-phosphate (R01068, EC 4.1.2.13). Catalysed by fructose-bisphosphate aldolase, class II: T2812B_03435; fructose-bisphosphate aldolase, class I: T2812B_03200.
  D-Glyceraldehyde 3-phosphate <=> Glycerone phosphate (R01015, EC 5.3.1.1). Catalysed by triosephosphate isomerase (TIM): T2812B_01215.
  D-Glyceraldehyde 3-phosphate <=> 3-Phospho-D-glyceroyl phosphate. D-Glyceraldehyde 3-phosphate + Orthophosphate + NAD+ <=> 3-Phospho-D-glyceroyl phosphate + NADH + H+ (R01061, EC 1.2.1.12). Catalysed by glyceraldehyde 3-phosphate dehydrogenase (phosphorylating): T2812B_01220.
  D-Glyceraldehyde 3-phosphate + D-Fructose 6-phosphate <=> D-Erythrose 4-phosphate + D-Xylulose 5-phosphate. D-Fructose 6-phosphate + D-Glyceraldehyde 3-phosphate <=> D-Erythrose 4-phosphate + D-Xylulose 5-phosphate (R01067, EC 2.2.1.1). Catalysed by transketolase: T2812B_05360, T2812B_09125, T2812B_09130.
  D-Glyceraldehyde 3-phosphate + Sedoheptulose 7-phosphate <=> D-Xylulose 5-phosphate + D-Ribose 5-phosphate. Sedoheptulose 7-phosphate + D-Glyceraldehyde 3-phosphate <=> D-Ribose 5-phosphate + D-Xylulose 5-phosphate (R01641, EC 2.2.1.1). Catalysed by transketolase: T2812B_05360, T2812B_09125, T2812B_09130.
  D-Ribose 5-phosphate <=> 5-Phospho-alpha-D-ribose 1-diphosphate. ATP + D-Ribose 5-phosphate <=> AMP + 5-Phospho-alpha-D-ribose 1-diphosphate (R01049, EC 2.7.6.1). Catalysed by ribose-phosphate pyrophosphokinase: T2812B_06480.
  D-Ribose 5-phosphate <=> D-Ribulose 5-phosphate (R01056, EC 5.3.1.6). Catalysed by ribose 5-phosphate isomerase B: T2812B_08590.
  D-Glyceraldehyde 3-phosphate + Sedoheptulose 7-phosphate <=> D-Erythrose 4-phosphate + D-Fructose 6-phosphate. Sedoheptulose 7-phosphate + D-Glyceraldehyde 3-phosphate <=> D-Erythrose 4-phosphate + D-Fructose 6-phosphate (R08575, EC 2.2.1.2). Catalysed by transaldolase: T2812B_03255.
  D-Fructose 6-phosphate <=> D-Fructose 1,6-bisphosphate. Diphosphate + D-Fructose 6-phosphate <=> Orthophosphate + D-Fructose 1,6-bisphosphate (R00764, EC 2.7.1.90). Catalysed by ATP-dependent phosphofructokinase / diphosphate-dependent phosphofructokinase: T2812B_03315.
  L-2-Aminoadipate <=> 2-Oxoadipate. L-2-Aminoadipate + 2-Oxoglutarate <=> 2-Oxoadipate + L-Glutamate (R01939, EC 2.6.1.39). Catalysed by 2-aminoadipate transaminase: T2812B_08340.
  2-Oxoadipate <=> Glutaryl-CoA. 2-Oxoadipate + CoA + NAD+ <=> Glutaryl-CoA + CO2 + NADH + H+ (R01933, EC 1.2.1.-). Catalysed by dihydrolipoyl dehydrogenase: T2812B_02795.
  Deacetylcephalosporin C <=> Cephalosporin C. Cephalosporin C + H2O <=> Deacetylcephalosporin C + Acetate (R03062, EC 3.1.1.41). Catalysed by cephalosporin-C deacetylase: T2812B_02565, T2812B_04410.
  Indole <=> L-Tryptophan. L-Serine + Indole <=> L-Tryptophan + H2O (R00674, EC 4.2.1.20). Catalysed by tryptophan synthase alpha chain: trpA; tryptophan synthase beta chain: T2812B_04110; tryptophan synthase beta chain: T2812B_01985.
  S-Adenosyl-L-methionine <=> S-Adenosylmethioninamine. S-Adenosyl-L-methionine + H+ <=> S-Adenosylmethioninamine + CO2 (R00178, EC 4.1.1.50). Catalysed by S-adenosylmethionine decarboxylase: T2812B_01385.
  2,3,4,5-Tetrahydrodipicolinate <=> N-Acetyl-L-2-amino-6-oxopimelate. 2,3,4,5-Tetrahydrodipicolinate + Acetyl-CoA + H2O <=> N-Acetyl-L-2-amino-6-oxopimelate + CoA (R04364, EC 2.3.1.89). Catalysed by tetrahydrodipicolinate N-acetyltransferase: T2812B_06585.
  Prephenate <=> 3-(4-Hydroxyphenyl)pyruvate. Prephenate + NAD+ <=> 3-(4-Hydroxyphenyl)pyruvate + CO2 + NADH + H+ (R01728, EC 1.3.1.12). Catalysed by prephenate dehydrogenase: T2812B_03010.
  Isocitrate <=> Oxalosuccinate. Isocitrate + NADP+ <=> Oxalosuccinate + NADPH + H+ (R01899, EC 1.1.1.42). Catalysed by isocitrate dehydrogenase: T2812B_08260.
  Oxalosuccinate <=> 2-Oxoglutarate. Oxalosuccinate <=> 2-Oxoglutarate + CO2 (R00268, EC 1.1.1.42). Catalysed by isocitrate dehydrogenase: T2812B_08260.
  (S)-Malate <=> Fumarate. (S)-Malate <=> Fumarate + H2O (R01082, EC 4.2.1.2). Catalysed by fumarate hydratase subunit alpha: T2812B_01980; fumarate hydratase subunit beta: T2812B_01975.
  alpha-D-Glucose 6-phosphate <=> beta-D-Glucose 6-phosphate (R02739, EC 5.3.1.9). Catalysed by glucose-6-phosphate isomerase: T2812B_07215.
  beta-D-Glucose 6-phosphate <=> D-Glucono-1,5-lactone 6-phosphate. beta-D-Glucose 6-phosphate + NADP+ <=> D-Glucono-1,5-lactone 6-phosphate + NADPH + H+ (R02736, EC 1.1.1.363, 1.1.1.49). Catalysed by glucose-6-phosphate 1-dehydrogenase: T2812B_08225.
  D-Glucono-1,5-lactone 6-phosphate <=> 6-Phospho-D-gluconate. D-Glucono-1,5-lactone 6-phosphate + H2O <=> 6-Phospho-D-gluconate (R02035, EC 3.1.1.31). Catalysed by 6-phosphogluconolactonase: T2812B_08230.
  6-Phospho-D-gluconate <=> D-Ribulose 5-phosphate. 6-Phospho-D-gluconate + NADP+ <=> D-Ribulose 5-phosphate + CO2 + NADPH + H+ (R01528, EC 1.1.1.44). Catalysed by 6-phosphogluconate dehydrogenase: T2812B_02495.
  6-Phospho-D-gluconate <=> D-Ribulose 5-phosphate. 6-Phospho-D-gluconate + NAD+ <=> D-Ribulose 5-phosphate + CO2 + NADH + H+ (R10221, EC 1.1.1.343). Catalysed by 6-phosphogluconate dehydrogenase: T2812B_02495.
  beta-D-Glucose 6-phosphate <=> D-Glucono-1,5-lactone 6-phosphate. beta-D-Glucose 6-phosphate + NAD+ <=> D-Glucono-1,5-lactone 6-phosphate + NADH + H+ (R10907, EC 1.1.1.363). Catalysed by glucose-6-phosphate 1-dehydrogenase: T2812B_08225.
  alpha-D-Glucose 6-phosphate <=> beta-D-Fructose 6-phosphate (R02740, EC 5.3.1.9). Catalysed by glucose-6-phosphate isomerase: T2812B_07215.
  alpha-D-Glucose 6-phosphate <=> D-Fructose 6-phosphate (R13199, EC 5.3.1.9). Catalysed by glucose-6-phosphate isomerase: T2812B_07215.
  D-Glucose 6-phosphate <=> D-Glucose. ATP + D-Glucose <=> ADP + D-Glucose 6-phosphate (R00299, EC 2.7.1.2). Catalysed by glucokinase: T2812B_06835.
  D-Gluconic acid <=> 6-Phospho-D-gluconate. ATP + D-Gluconic acid <=> ADP + 6-Phospho-D-gluconate (R01737, EC 2.7.1.12). Catalysed by gluconokinase: T2812B_02470.
  D-Glucose 6-phosphate <=> D-Fructose 6-phosphate (R00771, EC 5.3.1.9). Catalysed by glucose-6-phosphate isomerase: T2812B_07215.
  D-Glucose 6-phosphate <=> 1D-myo-Inositol 3-phosphate (R07324, EC 5.5.1.4). Catalysed by myo-inositol-1-phosphate synthase: T2812B_07085.
  1D-myo-Inositol 3-phosphate <=> myo-Inositol. 1D-myo-Inositol 3-phosphate + H2O <=> myo-Inositol + Orthophosphate (R01187, EC 3.1.3.25). Catalysed by myo-inositol-1(or 4)-monophosphatase: T2812B_07110.
  myo-Inositol <=> 2,4,6/3,5-Pentahydroxycyclohexanone. myo-Inositol + NAD+ <=> 2,4,6/3,5-Pentahydroxycyclohexanone + NADH + H+ (R01183, EC 1.1.1.18). Catalysed by myo-inositol 2-dehydrogenase / D-chiro-inositol 1-dehydrogenase: T2812B_02665.
  Starch <=> D-Glucose 1-phosphate. Starch + Orthophosphate <=> Amylose + D-Glucose 1-phosphate (R02111, EC 2.4.1.1). Catalysed by glycogen phosphorylase: T2812B_08155; pullulanase: T2812B_04955.
  Starch <=> Maltose + Dextrin. Starch <=> Dextrin + Maltose (R02112, EC 3.2.1.1, 3.2.1.133). Catalysed by alpha-amylase: T2812B_02900; cyclomaltodextrinase / maltogenic alpha-amylase / neopullulanase: T2812B_04990, T2812B_05895.
  Maltodextrin <=> Maltose. Maltodextrin + H2O <=> Maltose (R11262, EC 3.2.1.1, 3.2.1.133). Catalysed by alpha-amylase: T2812B_02900; cyclomaltodextrinase / maltogenic alpha-amylase / neopullulanase: T2812B_04990, T2812B_05895.
  L-Homoserine <=> O-Succinyl-L-homoserine. Succinyl-CoA + L-Homoserine <=> CoA + O-Succinyl-L-homoserine (R01777, EC 2.3.1.46). Catalysed by homoserine O-succinyltransferase/O-acetyltransferase: T2812B_00235.
  L-Threonine <=> Glycine. L-Threonine <=> Glycine + Acetaldehyde (R00751, EC 4.1.2.48). Catalysed by threonine aldolase: T2812B_05415.
  L-Threonine <=> 2-Oxobutanoate. L-Threonine <=> 2-Oxobutanoate + Ammonia (R00996, EC 4.3.1.19). Catalysed by threonine dehydratase: T2812B_02945.
  Aminofructose 6-phosphate <=> Iminoerythrose 4-phosphate. Aminofructose 6-phosphate + D-Ribose 5-phosphate <=> Iminoerythrose 4-phosphate + Sedoheptulose 7-phosphate (R06590, EC 2.2.1.1). Catalysed by transketolase: T2812B_05360, T2812B_09125, T2812B_09130.
  AMP <=> ADP. ATP + AMP <=> 2 ADP (R00127, EC 2.7.4.3). Catalysed by adenylate kinase: adk (T2812B_06785).
  IMP <=> 1-(5'-Phosphoribosyl)-5-formamido-4-imidazolecarboxamide. IMP + H2O <=> 1-(5'-Phosphoribosyl)-5-formamido-4-imidazolecarboxamide (R01127, EC 3.5.4.10). Catalysed by phosphoribosylaminoimidazolecarboxamide formyltransferase / IMP cyclohydrolase: T2812B_07795.
  IMP <=> Xanthosine 5'-phosphate. IMP + NAD+ + H2O <=> Xanthosine 5'-phosphate + NADH + H+ (R01130, EC 1.1.1.205). Catalysed by IMP dehydrogenase: T2812B_07405.
  Xanthosine 5'-phosphate <=> Xanthine. Xanthosine 5'-phosphate + Diphosphate <=> Xanthine + 5-Phospho-alpha-D-ribose 1-diphosphate (R02142, EC 2.4.2.8). Catalysed by hypoxanthine phosphoribosyltransferase: T2812B_03770.
  Xanthosine 5'-phosphate <=> Xanthosine. Xanthosine 5'-phosphate + H2O <=> Xanthosine + Orthophosphate (R02719, EC 3.1.3.5). Catalysed by 5'/3'-nucleotidase: T2812B_05835; 5'-nucleotidase / UDP-sugar diphosphatase: ushA (T2812B_04765).
  Xanthosine <=> Xanthine. Xanthosine + Orthophosphate <=> Xanthine + alpha-D-Ribose 1-phosphate (R02297, EC 2.4.2.1). Catalysed by purine-nucleoside phosphorylase: T2812B_05460, T2812B_06315.
  (S)-Lactate <=> Pyruvate. (S)-Lactate + NAD+ <=> Pyruvate + NADH + H+ (R00703, EC 1.1.1.27). Catalysed by L-lactate dehydrogenase: T2812B_04820.
  Ethanol <=> Acetaldehyde. Ethanol + NAD+ <=> Acetaldehyde + NADH + H+ (R00754, EC 1.1.1.1). Catalysed by alcohol dehydrogenase: T2812B_04240.
  5-Phosphoribosylamine <=> 5-Phospho-alpha-D-ribose 1-diphosphate. 5-Phosphoribosylamine + Diphosphate + L-Glutamate <=> L-Glutamine + 5-Phospho-alpha-D-ribose 1-diphosphate + H2O (R01072, EC 2.4.2.14). Catalysed by amidophosphoribosyltransferase: T2812B_07805.
  L-Leucine <=> 4-Methyl-2-oxopentanoate. L-Leucine + 2-Oxoglutarate <=> 4-Methyl-2-oxopentanoate + L-Glutamate (R01090, EC 2.6.1.42). Catalysed by branched-chain amino acid aminotransferase: T2812B_00485.
  alpha-D-Glucose <=> beta-D-Glucose (R01602, EC 5.1.3.3). Catalysed by aldose 1-epimerase: T2812B_03365.
  beta-D-Glucose <=> beta-D-Glucose 6-phosphate. ATP + beta-D-Glucose <=> ADP + beta-D-Glucose 6-phosphate (R01600, EC 2.7.1.2). Catalysed by glucokinase: T2812B_06835.
  Apo-[acyl-carrier protein] <=> Acyl-carrier protein. CoA + Apo-[acyl-carrier protein] <=> Adenosine 3',5'-bisphosphate + Acyl-carrier protein (R01625, EC 2.7.8.7). Catalysed by holo-[acyl-carrier protein] synthase: acpS (T2812B_01200).
  alpha-D-Glucose <=> alpha-D-Glucose 6-phosphate. ATP + alpha-D-Glucose <=> ADP + alpha-D-Glucose 6-phosphate (R01786, EC 2.7.1.2). Catalysed by glucokinase: T2812B_06835.
  N-Acetylornithine <=> N-Acetyl-L-glutamate 5-semialdehyde. N-Acetylornithine + 2-Oxoglutarate <=> N-Acetyl-L-glutamate 5-semialdehyde + L-Glutamate (R02283, EC 2.6.1.11). Catalysed by acetylornithine/N-succinyldiaminopimelate aminotransferase: T2812B_05250.
  Bilirubin beta-diglucuronide <=> D-Urobilinogen. Bilirubin beta-diglucuronide + 2 H2O + 3 Reduced acceptor <=> D-Urobilinogen + 2 D-Glucuronate + 3 Acceptor (R04979, EC 3.2.1.31). Catalysed by beta-glucuronidase: T2812B_08735.
  Prunasin <=> Mandelonitrile. Prunasin + H2O <=> Mandelonitrile + D-Glucose (R02558, EC 3.2.1.21). Catalysed by beta-glucosidase: T2812B_02555, T2812B_04415, T2812B_04660; beta-glucosidase: T2812B_04925.
  N6-Acetyl-LL-2,6-diaminoheptanedioate <=> LL-2,6-Diaminoheptanedioate. N6-Acetyl-LL-2,6-diaminoheptanedioate + H2O <=> Acetate + LL-2,6-Diaminoheptanedioate (R02733, EC 3.5.1.47). Catalysed by N-acetyldiaminopimelate deacetylase: T2812B_06600.
  Prunasin <=> Amygdalin. Prunasin + D-Glucose <=> Amygdalin + H2O (R02985, EC 3.2.1.21). Catalysed by beta-glucosidase: T2812B_02555, T2812B_04415, T2812B_04660; beta-glucosidase: T2812B_04925.
  5-Phosphoribosylamine <=> 5'-Phosphoribosylglycinamide. ATP + 5-Phosphoribosylamine + Glycine <=> ADP + Orthophosphate + 5'-Phosphoribosylglycinamide (R04144, EC 6.3.4.13). Catalysed by phosphoribosylamine---glycine ligase: T2812B_07790.
  5'-Phosphoribosylglycinamide <=> 5'-Phosphoribosyl-N-formylglycinamide. 10-Formyltetrahydrofolate + 5'-Phosphoribosylglycinamide <=> Tetrahydrofolate + 5'-Phosphoribosyl-N-formylglycinamide (R04325, EC 2.1.2.2). Catalysed by phosphoribosylglycinamide formyltransferase 1: T2812B_07800.
  5'-Phosphoribosyl-N-formylglycinamide <=> 2-(Formamido)-N1-(5'-phosphoribosyl)acetamidine. ATP + 5'-Phosphoribosyl-N-formylglycinamide + L-Glutamine + H2O <=> ADP + Orthophosphate + 2-(Formamido)-N1-(5'-phosphoribosyl)acetamidine + L-Glutamate (R04463, EC 6.3.5.3). Catalysed by phosphoribosylformylglycinamidine synthase subunit PurS: T2812B_07820; phosphoribosylformylglycinamidine synthase subunit PurQ / glutaminase: T2812B_07815; phosphoribosylformylglycinamidine synthase subunit PurL: T2812B_07810.
  2-(Formamido)-N1-(5'-phosphoribosyl)acetamidine <=> Aminoimidazole ribotide. ATP + 2-(Formamido)-N1-(5'-phosphoribosyl)acetamidine <=> ADP + Orthophosphate + Aminoimidazole ribotide (R04208, EC 6.3.3.1). Catalysed by phosphoribosylformylglycinamidine cyclo-ligase: T2812B_07785.
  Aminoimidazole ribotide <=> 5-Carboxyamino-1-(5-phospho-D-ribosyl)imidazole. ATP + Aminoimidazole ribotide + HCO3- <=> ADP + Orthophosphate + 5-Carboxyamino-1-(5-phospho-D-ribosyl)imidazole (R07404, EC 6.3.4.18). Catalysed by 5-(carboxyamino)imidazole ribonucleotide synthase: T2812B_02450.
  5-Carboxyamino-1-(5-phospho-D-ribosyl)imidazole <=> 1-(5-Phospho-D-ribosyl)-5-amino-4-imidazolecarboxylate (R07405, EC 5.4.99.18). Catalysed by 5-(carboxyamino)imidazole ribonucleotide mutase: T2812B_02455.
  1-(5-Phospho-D-ribosyl)-5-amino-4-imidazolecarboxylate <=> 1-(5'-Phosphoribosyl)-5-amino-4-(N-succinocarboxamide)-imidazole. ATP + 1-(5-Phospho-D-ribosyl)-5-amino-4-imidazolecarboxylate + L-Aspartate <=> ADP + Orthophosphate + 1-(5'-Phosphoribosyl)-5-amino-4-(N-succinocarboxamide)-imidazole (R04591, EC 6.3.2.6). Catalysed by phosphoribosylaminoimidazole-succinocarboxamide synthase: T2812B_07825.
  1-(5'-Phosphoribosyl)-5-amino-4-(N-succinocarboxamide)-imidazole <=> 1-(5'-Phosphoribosyl)-5-amino-4-imidazolecarboxamide. 1-(5'-Phosphoribosyl)-5-amino-4-(N-succinocarboxamide)-imidazole <=> Fumarate + 1-(5'-Phosphoribosyl)-5-amino-4-imidazolecarboxamide (R04559, EC 4.3.2.2). Catalysed by adenylosuccinate lyase: T2812B_08510.
  1-(5'-Phosphoribosyl)-5-amino-4-imidazolecarboxamide <=> 1-(5'-Phosphoribosyl)-5-formamido-4-imidazolecarboxamide. 10-Formyltetrahydrofolate + 1-(5'-Phosphoribosyl)-5-amino-4-imidazolecarboxamide <=> Tetrahydrofolate + 1-(5'-Phosphoribosyl)-5-formamido-4-imidazolecarboxamide (R04560, EC 2.1.2.3). Catalysed by phosphoribosylaminoimidazolecarboxamide formyltransferase / IMP cyclohydrolase: T2812B_07795.
  2-Octaprenyl-6-methoxy-1,4-benzoquinone <=> 2-Octaprenyl-3-methyl-6-methoxy-1,4-benzoquinone. 2-Octaprenyl-6-methoxy-1,4-benzoquinone + S-Adenosyl-L-methionine <=> 2-Octaprenyl-3-methyl-6-methoxy-1,4-benzoquinone + S-Adenosyl-L-homocysteine (R04990). Catalysed by demethylmenaquinone methyltransferase / 2-methoxy-6-polyprenyl-1,4-benzoquinol methylase: T2812B_00880.
  D-Fructose <=> D-Fructose 6-phosphate. ATP + D-Fructose <=> ADP + D-Fructose 6-phosphate (R00760, EC 2.7.1.4). Catalysed by fructokinase: T2812B_03250.
  Sucrose <=> D-Fructose. Sucrose + H2O <=> D-Fructose + D-Glucose (R00801, EC 3.2.1.26). Catalysed by beta-fructofuranosidase: T2812B_07115.
  Enzyme N6-(dihydrolipoyl)lysine + NAD+ <=> Enzyme N6-(lipoyl)lysine + NADH + H+ (R07618, EC 1.8.1.4). Catalysed by dihydrolipoyl dehydrogenase: T2812B_02795.

## Other genes on the map
  T2812B_03440: pyruvate phosphate dikinase [K01006; EC 2.7.9.1]
  T2812B_04055: putative phosphate acyltransferase [K03621; EC 2.3.1.274]

## Modules complete in this genome
  Valine/isoleucine biosynthesis, pyruvate => valine / 2-oxobutanoate => isoleucine (M00019)
  Cysteine biosynthesis, serine => cysteine (M00021)
  Tryptophan biosynthesis, chorismate => tryptophan (M00023)
  Histidine biosynthesis, PRPP => histidine (M00026)
  Threonine biosynthesis, aspartate => homoserine => threonine (M00018)
  Leucine biosynthesis, 2-oxoisovalerate => 2-oxoisocaproate (M00432)
  dTDP-L-Rha biosynthesis, Glc-1P => dTDP-L-Rha (M00793)

## Related pathways
  Glycolysis / Gluconeogenesis; Citrate cycle (TCA cycle); Pentose phosphate pathway; Ascorbate and aldarate metabolism; Mycolic acid biosynthesis; Ubiquinone and other terpenoid-quinone biosynthesis; Arginine biosynthesis; Purine metabolism; Alanine, aspartate and glutamate metabolism; Glycine, serine and threonine metabolism; Monobactam biosynthesis; Cysteine and methionine metabolism; Valine, leucine and isoleucine degradation; Valine, leucine and isoleucine biosynthesis; Lysine biosynthesis; Carbapenem biosynthesis; Histidine metabolism; Tryptophan metabolism; Phenylalanine, tyrosine and tryptophan biosynthesis; Novobiocin biosynthesis; Cyanoamino acid metabolism; Starch and sucrose metabolism; Streptomycin biosynthesis; Polyketide sugar unit biosynthesis; Acarbose and validamycin biosynthesis; Glycerophospholipid metabolism; Glyoxylate and dicarboxylate metabolism; Butanoate metabolism; Riboflavin metabolism; Pantothenate and CoA biosynthesis; Porphyrin metabolism; Terpenoid backbone biosynthesis; Biosynthesis of various plant secondary metabolites
